One subsystem of 1343.0 (lanl/friendlyNets), a genome-scale metabolic model of Streptococcus vestibularis: 8 reactions and 6 genes.
The model file names no subsystems; reactions are grouped by the subsystem or pathway that their identifiers have in BiGG, VMH, KEGG or MetaCyc, so a group may be only a fragment of its pathway.

- L-Lysine + UDP-N-acetylmuramoyl-L-alanyl-D-glutamate + ATP → UDP-N-acetylmuramoyl-L-alanyl-D-glutamyl-L-lysine + ADP + Phosphate + H+ in the cytosol. UDP-N-acetylmuramoyl-L-alanyl-D-glutamate:L-lysine gamma-ligase (ADP-forming) (EC 6.3.2.7), encoded by VED86848.1.
- Ala-Ala + UDP-N-acetylmuramoyl-L-alanyl-gamma-D-glutamyl-L-lysine + ATP → ADP + Phosphate + H+ + UDPMurAc(oyl-L-Ala-D-gamma-Glu-L-Lys-D-Ala-D-Ala) in the cytosol. UDP-N-acetylmuramoyl-L-alanyl-D-glutamyl-L-lysine:alanyl-D-alanine (EC 6.3.2.10), encoded by VED89119.1.
- Undecaprenylphosphate + UDPMurAc(oyl-L-Ala-D-gamma-Glu-L-Lys-D-Ala-D-Ala) ⇌ MurAc(oyl-L-Ala-D-gamma-Glu-L-Lys-D-Ala-D-Ala)-diphospho- undecaprenol + UMP in the cytosol. UDPMurAc(oyl-L-Ala-D-gamma-Glu-L-Lys-D-Ala-D-Ala):undecaprenyl-phosphate phospho-N-acetylmuramoyl-pentapeptide-transferase (EC 2.7.8.13), encoded by VED89345.1.
- UDP-N-acetylmuramoyl-L-alanyl-D-glutamyl-6-carboxy-L-lysyl-D-alanyl- D-alanine + Undecaprenylphosphate ⇌ UMP + Undecaprenyl-diphospho-N-acetylmuramoyl-L-alanyl-D-glutamyl-meso-2-6-diaminopimeloyl-D-alanyl-D-alanine in the cytosol. UDP-N-acetylmuramoyl-L-alanyl-gamma-D-glutamyl-meso-2,6-diaminopimeloyl-D-alanyl-D-alanine:undecaprenyl-phosphate phospho-N-acetylmuramoyl-pentapeptide-transferase (EC 2.7.8.13), encoded by VED89345.1.
- UDP-N-acetylglucosamine + Undecaprenyl-diphospho-N-acetylmuramoyl-L-alanyl-D-glutamyl-meso-2-6-diaminopimeloyl-D-alanyl-D-alanine ⇌ Undecaprenyl-diphospho-N-acetylmuramoyl--N-acetylglucosamine-L-ala-D-glu-meso-2-6-diaminopimeloyl-D-ala-D-ala + UDP in the cytosol. UDP-N-acetyl-D-glucosamine:undecaprenyl-diphospho-N-acetylmuramoyl-L-alanyl-gamma-D-glutamyl-meso-2,6-diaminopimeloyl-D-alanyl-D-alanine 4-beta-N-acetylglucosaminlytransferase (EC 2.4.1.227), encoded by VED87616.1.
- UDP-N-acetylglucosamine + MurAc(oyl-L-Ala-D-gamma-Glu-L-Lys-D-Ala-D-Ala)-diphospho- undecaprenol ⇌ UDP + Undecaprenyl-diphospho-N-acetylmuramoyl-(N-acetylglucosamine)-L-alanyl-gamma-D-glutamyl-L-lysyl-D-alanyl-D-alanine in the cytosol. UDP-N-acetyl-D-glucosamine:N-acetyl-alpha-D-muramyl(oyl-L-Ala-gamma-D-Glu-L-Lys-D-Ala-D-Ala)-diphosphoundecaprenol 4-beta-N-acetylglucosaminlytransferase (EC 2.4.1.227), encoded by VED87616.1.
- Undecaprenyl-diphospho-N-acetylmuramoyl-(N-acetylglucosamine)-L-alanyl-gamma-D-glutamyl-L-lysyl-D-alanyl-D-alanine + ATP + NH3 → Undecaprenyl-diphospho-N-acetylmuramoyl-(N-acetylglucosamine)-L-alanyl-D-isoglutaminyl-L-lysyl-D-alanyl-D-alanine + ADP + Phosphate + H+ in the cytosol. Undecaprenyl-diphospho-N-acetylmuramoyl-(N-acetylglucosamine)-L-alanyl-gamma-D-glutamyl-L-lysyl-D-alanyl-D-alanine:ammonia ligase (ADP-forming) (EC 6.3.5.-), encoded by VED89496.1.
- H2O + Bactoprenyl diphosphate → Phosphate + 2 H+ + Undecaprenylphosphate in the cytosol. Undecaprenyl-diphosphate phosphohydrolase (EC 3.6.1.27), encoded by VED86638.1.

Genes: VED87616.1, VED89345.1, VED86848.1, VED89496.1, VED89119.1, VED86638.1

Subsystem: Peptidoglycan biosynthesis